Vitamins and Cofactor Biosynthesis in an organism or community that the file does not name
Subsystem of SRR9206141.asm1 (Gibbons-Lab/2021_microbiome_course_data), a genome-scale metabolic model of an organism or community that the file does not name. It holds 5 reactions and 3 genes.
The model file names no subsystems; reactions are grouped by the subsystem or pathway that their identifiers have in BiGG, VMH, KEGG or MetaCyc, so a group may be only a fragment of its pathway.

reaction | equation | compartment | EC | gene rule | PMID
Hydroxymethylpyrimidine kinase (CTP) | 4-Amino-5-hydroxymethyl-2-methylpyrimidine + CTP → 4-Amino-2-methyl-5-phosphomethylpyrimidine + CDP + H+ | cytosol | - | k141_59_99 | -
Hydroxymethylpyrimidine kinase (UTP) | 4-Amino-5-hydroxymethyl-2-methylpyrimidine + UTP → 4-Amino-2-methyl-5-phosphomethylpyrimidine + H+ + UDP | cytosol | - | k141_59_99 | -
Hydroxymethylpyrimidine kinase (GTP) | 4-Amino-5-hydroxymethyl-2-methylpyrimidine + GTP → 4-Amino-2-methyl-5-phosphomethylpyrimidine + GDP + H+ | cytosol | - | k141_59_99 | -
5,10-methylenetetrahydrofolate reductase (FADH2) | FADH2 + H+ + 5,10-Methylenetetrahydrofolate → 5-Methyltetrahydrofolate + FAD | cytosol | 1.7.99.5 | k141_51_11 | -
Phosphopantothenate-cysteine ligase | D-4'-Phosphopantothenate + CTP + L-Cysteine → N-((R)-4-Phosphopantothenoyl)-L-cysteine + CDP + H+ + Phosphate | cytosol | 6.3.2.5 | k141_77_6 | -